# Fatty acid metabolism - Silicimonas algicola
KEGG pathway salo01212
Organism: Silicimonas algicola (Prokaryotes > Bacteria > Alphaproteobacteria > Silicimonas)
The steps and any description are KEGG's general ones. This genome's genes are matched to them by orthology.
Class: Pathway map

[Fatty acid biosynthesis, elongation (module M00083, complete in this genome)]
Step 1: Acetyl-[acyl-carrier protein] + Malonyl-[acyl-carrier protein] => Acetoacetyl-[acp]. Acetyl-[acyl-carrier protein] + Malonyl-[acyl-carrier protein] <=> Acetoacetyl-[acp] + CO2 + Acyl-carrier protein (R04355, EC 2.3.1.179, 2.3.1.41). Catalysed by 3-oxoacyl-[acyl-carrier-protein] synthase I: EF888_03950; 3-oxoacyl-[acyl-carrier-protein] synthase II: fabF (EF888_13255).
Step 2: Acetoacetyl-[acp] => (3R)-3-Hydroxybutanoyl-[acyl-carrier protein]. (3R)-3-Hydroxybutanoyl-[acyl-carrier protein] + NADP+ <=> Acetoacetyl-[acp] + NADPH + H+ (R04533, EC 1.1.1.100). Catalysed by 3-oxoacyl-[acyl-carrier protein] reductase: EF888_08260, EF888_10065, fabG (EF888_13275), EF888_13355, EF888_15860, EF888_15970, EF888_16310.
Step 3: (3R)-3-Hydroxybutanoyl-[acyl-carrier protein] => But-2-enoyl-[acyl-carrier protein]. (3R)-3-Hydroxybutanoyl-[acyl-carrier protein] <=> But-2-enoyl-[acyl-carrier protein] + H2O (R04428, EC 4.2.1.59). Catalysed by 3-hydroxyacyl-[acyl-carrier protein] dehydratase / trans-2-decenoyl-[acyl-carrier protein] isomerase: EF888_03960; 3-hydroxyacyl-[acyl-carrier-protein] dehydratase: fabZ (EF888_10575).
Step 4: But-2-enoyl-[acyl-carrier protein] => Butyryl-[acp]. Butyryl-[acp] + NAD+ <=> But-2-enoyl-[acyl-carrier protein] + NADH + H+ (R04429, EC 1.3.1.9). Catalysed by enoyl-[acyl-carrier protein] reductase I: EF888_03945, fabI (EF888_12575). Alternatively: Butyryl-[acp] + NADP+ <=> But-2-enoyl-[acyl-carrier protein] + NADPH + H+ (R04430, EC 1.3.1.10). Catalysed by enoyl-[acyl-carrier protein] reductase I: EF888_03945, fabI.
Step 5: Butyryl-[acp] + Malonyl-[acyl-carrier protein] => 3-Oxohexanoyl-[acp]. Butyryl-[acp] + Malonyl-[acyl-carrier protein] <=> 3-Oxohexanoyl-[acp] + CO2 + Acyl-carrier protein (R04952, EC 2.3.1.179, 2.3.1.41). Catalysed by 3-oxoacyl-[acyl-carrier-protein] synthase I: EF888_03950; 3-oxoacyl-[acyl-carrier-protein] synthase II: fabF.
Step 6: 3-Oxohexanoyl-[acp] => (3R)-3-Hydroxyhexanoyl-[acyl-carrier protein]. (3R)-3-Hydroxyhexanoyl-[acyl-carrier protein] + NADP+ <=> 3-Oxohexanoyl-[acp] + NADPH + H+ (R04953, EC 1.1.1.100). Catalysed by 3-oxoacyl-[acyl-carrier protein] reductase: EF888_08260, EF888_10065, fabG, EF888_13355, EF888_15860, EF888_15970, EF888_16310.
Step 7: (3R)-3-Hydroxyhexanoyl-[acyl-carrier protein] => trans-Hex-2-enoyl-[acp]. (3R)-3-Hydroxyhexanoyl-[acyl-carrier protein] <=> trans-Hex-2-enoyl-[acp] + H2O (R04954, EC 4.2.1.59). Catalysed by 3-hydroxyacyl-[acyl-carrier protein] dehydratase / trans-2-decenoyl-[acyl-carrier protein] isomerase: EF888_03960; 3-hydroxyacyl-[acyl-carrier-protein] dehydratase: fabZ.
Step 8: trans-Hex-2-enoyl-[acp] => Hexanoyl-[acp]. Hexanoyl-[acp] + NAD+ <=> trans-Hex-2-enoyl-[acp] + NADH + H+ (R04955, EC 1.3.1.9). Catalysed by enoyl-[acyl-carrier protein] reductase I: EF888_03945, fabI. Alternatively: Hexanoyl-[acp] + NADP+ <=> trans-Hex-2-enoyl-[acp] + NADPH + H+ (R04956, EC 1.3.1.10). Catalysed by enoyl-[acyl-carrier protein] reductase I: EF888_03945, fabI.
Step 9: Hexanoyl-[acp] + Malonyl-[acyl-carrier protein] => 3-Oxooctanoyl-[acp]. Hexanoyl-[acp] + Malonyl-[acyl-carrier protein] <=> 3-Oxooctanoyl-[acp] + CO2 + Acyl-carrier protein (R04957, EC 2.3.1.179, 2.3.1.41). Catalysed by 3-oxoacyl-[acyl-carrier-protein] synthase I: EF888_03950; 3-oxoacyl-[acyl-carrier-protein] synthase II: fabF.
Step 10: 3-Oxooctanoyl-[acp] => (3R)-3-Hydroxyoctanoyl-[acyl-carrier protein]. (3R)-3-Hydroxyoctanoyl-[acyl-carrier protein] + NADP+ <=> 3-Oxooctanoyl-[acp] + NADPH + H+ (R04536, EC 1.1.1.100). Catalysed by 3-oxoacyl-[acyl-carrier protein] reductase: EF888_08260, EF888_10065, fabG, EF888_13355, EF888_15860, EF888_15970, EF888_16310.
Step 11: (3R)-3-Hydroxyoctanoyl-[acyl-carrier protein] => trans-Oct-2-enoyl-[acp]. (3R)-3-Hydroxyoctanoyl-[acyl-carrier protein] <=> trans-Oct-2-enoyl-[acp] + H2O (R04537, EC 4.2.1.59). Catalysed by 3-hydroxyacyl-[acyl-carrier protein] dehydratase / trans-2-decenoyl-[acyl-carrier protein] isomerase: EF888_03960; 3-hydroxyacyl-[acyl-carrier-protein] dehydratase: fabZ.
Step 12: trans-Oct-2-enoyl-[acp] => Octanoyl-[acp]. Octanoyl-[acp] + NAD+ <=> trans-Oct-2-enoyl-[acp] + NADH + H+ (R04958, EC 1.3.1.9). Catalysed by enoyl-[acyl-carrier protein] reductase I: EF888_03945, fabI. Alternatively: Octanoyl-[acp] + NADP+ <=> trans-Oct-2-enoyl-[acp] + NADPH + H+ (R04959, EC 1.3.1.10). Catalysed by enoyl-[acyl-carrier protein] reductase I: EF888_03945, fabI.
Step 13: Octanoyl-[acp] + Malonyl-[acyl-carrier protein] => 3-Oxodecanoyl-[acp]. Octanoyl-[acp] + Malonyl-[acyl-carrier protein] <=> 3-Oxodecanoyl-[acp] + CO2 + Acyl-carrier protein (R04960, EC 2.3.1.179, 2.3.1.41). Catalysed by 3-oxoacyl-[acyl-carrier-protein] synthase I: EF888_03950; 3-oxoacyl-[acyl-carrier-protein] synthase II: fabF.
Step 14: 3-Oxodecanoyl-[acp] => (3R)-3-Hydroxydecanoyl-[acyl-carrier protein]. (3R)-3-Hydroxydecanoyl-[acyl-carrier protein] + NADP+ <=> 3-Oxodecanoyl-[acp] + NADPH (R04534, EC 1.1.1.100). Catalysed by 3-oxoacyl-[acyl-carrier protein] reductase: EF888_08260, EF888_10065, fabG, EF888_13355, EF888_15860, EF888_15970, EF888_16310.
Step 15: (3R)-3-Hydroxydecanoyl-[acyl-carrier protein] => trans-Dec-2-enoyl-[acp]. (3R)-3-Hydroxydecanoyl-[acyl-carrier protein] <=> trans-Dec-2-enoyl-[acp] + H2O (R04535, EC 4.2.1.59). Catalysed by 3-hydroxyacyl-[acyl-carrier protein] dehydratase / trans-2-decenoyl-[acyl-carrier protein] isomerase: EF888_03960; 3-hydroxyacyl-[acyl-carrier-protein] dehydratase: fabZ.
Step 16: trans-Dec-2-enoyl-[acp] => Decanoyl-[acp]. Decanoyl-[acp] + NAD+ <=> trans-Dec-2-enoyl-[acp] + NADH + H+ (R04961, EC 1.3.1.9). Catalysed by enoyl-[acyl-carrier protein] reductase I: EF888_03945, fabI. Alternatively: Decanoyl-[acp] + NADP+ <=> trans-Dec-2-enoyl-[acp] + NADPH + H+ (R04962, EC 1.3.1.10). Catalysed by enoyl-[acyl-carrier protein] reductase I: EF888_03945, fabI.
Step 17: Decanoyl-[acp] + Malonyl-[acyl-carrier protein] => 3-Oxododecanoyl-[acp]. Decanoyl-[acp] + Malonyl-[acyl-carrier protein] <=> 3-Oxododecanoyl-[acp] + CO2 + Acyl-carrier protein (R04963, EC 2.3.1.179, 2.3.1.41). Catalysed by 3-oxoacyl-[acyl-carrier-protein] synthase I: EF888_03950; 3-oxoacyl-[acyl-carrier-protein] synthase II: fabF.
Step 18: 3-Oxododecanoyl-[acp] => (3R)-3-Hydroxydodecanoyl-[acyl-carrier protein]. (3R)-3-Hydroxydodecanoyl-[acyl-carrier protein] + NADP+ <=> 3-Oxododecanoyl-[acp] + NADPH + H+ (R04964, EC 1.1.1.100). Catalysed by 3-oxoacyl-[acyl-carrier protein] reductase: EF888_08260, EF888_10065, fabG, EF888_13355, EF888_15860, EF888_15970, EF888_16310.
Step 19: (3R)-3-Hydroxydodecanoyl-[acyl-carrier protein] => trans-Dodec-2-enoyl-[acp]. (3R)-3-Hydroxydodecanoyl-[acyl-carrier protein] <=> trans-Dodec-2-enoyl-[acp] + H2O (R04965, EC 4.2.1.59). Catalysed by 3-hydroxyacyl-[acyl-carrier protein] dehydratase / trans-2-decenoyl-[acyl-carrier protein] isomerase: EF888_03960; 3-hydroxyacyl-[acyl-carrier-protein] dehydratase: fabZ.
Step 20: trans-Dodec-2-enoyl-[acp] => Dodecanoyl-[acyl-carrier protein]. Dodecanoyl-[acyl-carrier protein] + NAD+ <=> trans-Dodec-2-enoyl-[acp] + NADH + H+ (R04724, EC 1.3.1.9). Catalysed by enoyl-[acyl-carrier protein] reductase I: EF888_03945, fabI. Alternatively: Dodecanoyl-[acyl-carrier protein] + NADP+ <=> trans-Dodec-2-enoyl-[acp] + NADPH + H+ (R04725, EC 1.3.1.10). Catalysed by enoyl-[acyl-carrier protein] reductase I: EF888_03945, fabI.
Step 21: Dodecanoyl-[acyl-carrier protein] + Malonyl-[acyl-carrier protein] => 3-Oxotetradecanoyl-[acp]. Dodecanoyl-[acyl-carrier protein] + Malonyl-[acyl-carrier protein] <=> 3-Oxotetradecanoyl-[acp] + CO2 + Acyl-carrier protein (R04726, EC 2.3.1.179, 2.3.1.41). Catalysed by 3-oxoacyl-[acyl-carrier-protein] synthase I: EF888_03950; 3-oxoacyl-[acyl-carrier-protein] synthase II: fabF.
Step 22: 3-Oxotetradecanoyl-[acp] => (3R)-3-Hydroxytetradecanoyl-[acyl-carrier protein]. (3R)-3-Hydroxytetradecanoyl-[acyl-carrier protein] + NADP+ <=> 3-Oxotetradecanoyl-[acp] + NADPH + H+ (R04566, EC 1.1.1.100). Catalysed by 3-oxoacyl-[acyl-carrier protein] reductase: EF888_08260, EF888_10065, fabG, EF888_13355, EF888_15860, EF888_15970, EF888_16310.
Step 23: (3R)-3-Hydroxytetradecanoyl-[acyl-carrier protein] => trans-Tetradec-2-enoyl-[acp]. (3R)-3-Hydroxytetradecanoyl-[acyl-carrier protein] <=> trans-Tetradec-2-enoyl-[acp] + H2O (R04568, EC 4.2.1.59). Catalysed by 3-hydroxyacyl-[acyl-carrier protein] dehydratase / trans-2-decenoyl-[acyl-carrier protein] isomerase: EF888_03960; 3-hydroxyacyl-[acyl-carrier-protein] dehydratase: fabZ.
Step 24: trans-Tetradec-2-enoyl-[acp] => Tetradecanoyl-[acp]. Tetradecanoyl-[acp] + NAD+ <=> trans-Tetradec-2-enoyl-[acp] + NADH + H+ (R04966, EC 1.3.1.9). Catalysed by enoyl-[acyl-carrier protein] reductase I: EF888_03945, fabI. Alternatively: Tetradecanoyl-[acp] + NADP+ <=> trans-Tetradec-2-enoyl-[acp] + NADPH + H+ (R04967, EC 1.3.1.10). Catalysed by enoyl-[acyl-carrier protein] reductase I: EF888_03945, fabI.
Step 25: Tetradecanoyl-[acp] + Malonyl-[acyl-carrier protein] => 3-Oxohexadecanoyl-[acp]. Tetradecanoyl-[acp] + Malonyl-[acyl-carrier protein] <=> 3-Oxohexadecanoyl-[acp] + CO2 + Acyl-carrier protein (R04968, EC 2.3.1.179, 2.3.1.41). Catalysed by 3-oxoacyl-[acyl-carrier-protein] synthase I: EF888_03950; 3-oxoacyl-[acyl-carrier-protein] synthase II: fabF.
Step 26: 3-Oxohexadecanoyl-[acp] => (3R)-3-Hydroxypalmitoyl-[acyl-carrier protein]. (3R)-3-Hydroxypalmitoyl-[acyl-carrier protein] + NADP+ <=> 3-Oxohexadecanoyl-[acp] + NADPH + H+ (R04543, EC 1.1.1.100). Catalysed by 3-oxoacyl-[acyl-carrier protein] reductase: EF888_08260, EF888_10065, fabG, EF888_13355, EF888_15860, EF888_15970, EF888_16310.
Step 27: (3R)-3-Hydroxypalmitoyl-[acyl-carrier protein] => trans-Hexadec-2-enoyl-[acp]. (3R)-3-Hydroxypalmitoyl-[acyl-carrier protein] <=> trans-Hexadec-2-enoyl-[acp] + H2O (R04544, EC 4.2.1.59). Catalysed by 3-hydroxyacyl-[acyl-carrier protein] dehydratase / trans-2-decenoyl-[acyl-carrier protein] isomerase: EF888_03960; 3-hydroxyacyl-[acyl-carrier-protein] dehydratase: fabZ.
Step 28: trans-Hexadec-2-enoyl-[acp] => Hexadecanoyl-[acp]. Hexadecanoyl-[acp] + NAD+ <=> trans-Hexadec-2-enoyl-[acp] + NADH + H+ (R04969, EC 1.3.1.9). Catalysed by enoyl-[acyl-carrier protein] reductase I: EF888_03945, fabI. Alternatively: Hexadecanoyl-[acp] + NADP+ <=> trans-Hexadec-2-enoyl-[acp] + NADPH + H+ (R04970, EC 1.3.1.10). Catalysed by enoyl-[acyl-carrier protein] reductase I: EF888_03945, fabI.

[Fatty acid biosynthesis, initiation (module M00082, complete in this genome)]
Step 1: Acetyl-CoA => Malonyl-CoA. ATP + Acetyl-CoA + HCO3- <=> ADP + Orthophosphate + Malonyl-CoA (R00742, EC 6.4.1.2). Catalysed by acetyl-CoA carboxylase, biotin carboxylase subunit: accC (EF888_09815); acetyl-CoA carboxylase carboxyl transferase subunit alpha: EF888_18955; acetyl-CoA carboxylase carboxyl transferase subunit beta: EF888_17415; acetyl-CoA carboxylase biotin carboxyl carrier protein: accB (EF888_09820).
Step 2: Malonyl-CoA => Malonyl-[acyl-carrier protein]. Malonyl-CoA + Acyl-carrier protein <=> CoA + Malonyl-[acyl-carrier protein] (R01626, EC 2.3.1.39). Catalysed by [acyl-carrier-protein] S-malonyltransferase: fabD (EF888_13280).
Step 3: From the substrate of step 1: Acetyl-CoA => Acetyl-[acyl-carrier protein]. Reaction R01624. No gene is listed for this step.
Step 4: Acetyl-[acyl-carrier protein] + Malonyl-[acyl-carrier protein] => Acetoacetyl-[acp]. Reaction R04355 (EF888_03950, fabF), as in step 1 of module M00083.
Alternative to steps 3-4: Acetyl-CoA + Malonyl-[acyl-carrier protein] => Acetoacetyl-[acp]. Acetyl-CoA + Malonyl-[acyl-carrier protein] <=> Acetoacetyl-[acp] + CoA + CO2 (R10707, EC 2.3.1.180). Catalysed by 3-oxoacyl-[acyl-carrier-protein] synthase III: EF888_08565.

[beta-Oxidation (module M00087, partly present)]
Step 1: Palmitoyl-CoA => trans-Hexadec-2-enoyl-CoA. Palmitoyl-CoA + FAD <=> trans-Hexadec-2-enoyl-CoA + FADH2 (R01279, EC 1.3.8.7). Catalysed by acyl-CoA dehydrogenase: EF888_05120, EF888_13835, EF888_13880, EF888_14745.
Step 2: trans-Hexadec-2-enoyl-CoA <=> (S)-3-Hydroxyhexadecanoyl-CoA. (S)-3-Hydroxyhexadecanoyl-CoA <=> trans-Hexadec-2-enoyl-CoA + H2O (R04738, EC 4.2.1.17). Catalysed by 3-hydroxyacyl-CoA dehydrogenase / enoyl-CoA hydratase / 3-hydroxybutyryl-CoA epimerase: EF888_20400.
Step 3: (S)-3-Hydroxyhexadecanoyl-CoA <=> 3-Oxopalmitoyl-CoA. (S)-3-Hydroxyhexadecanoyl-CoA + NAD+ <=> 3-Oxopalmitoyl-CoA + NADH + H+ (R04737, EC 1.1.1.35). Catalysed by 3-hydroxyacyl-CoA dehydrogenase / enoyl-CoA hydratase / 3-hydroxybutyryl-CoA epimerase: EF888_20400; 3-hydroxyacyl-CoA dehydrogenase: EF888_09985, EF888_14590.
Step 4: 3-Oxopalmitoyl-CoA <=> Tetradecanoyl-CoA + Acetyl-CoA. Reaction R03991. No gene is listed for this step.
Step 5: Tetradecanoyl-CoA => trans-Tetradec-2-enoyl-CoA. Tetradecanoyl-CoA + FAD <=> trans-Tetradec-2-enoyl-CoA + FADH2 (R03990, EC 1.3.8.7). Catalysed by acyl-CoA dehydrogenase: EF888_05120, EF888_13835, EF888_13880, EF888_14745.
Step 6: trans-Tetradec-2-enoyl-CoA <=> (S)-3-Hydroxytetradecanoyl-CoA. (S)-3-Hydroxytetradecanoyl-CoA <=> trans-Tetradec-2-enoyl-CoA + H2O (R04740, EC 4.2.1.17). Catalysed by 3-hydroxyacyl-CoA dehydrogenase / enoyl-CoA hydratase / 3-hydroxybutyryl-CoA epimerase: EF888_20400.
Step 7: (S)-3-Hydroxytetradecanoyl-CoA <=> 3-Oxotetradecanoyl-CoA. (S)-3-Hydroxytetradecanoyl-CoA + NAD+ <=> 3-Oxotetradecanoyl-CoA + NADH (R04739, EC 1.1.1.35). Catalysed by 3-hydroxyacyl-CoA dehydrogenase / enoyl-CoA hydratase / 3-hydroxybutyryl-CoA epimerase: EF888_20400; 3-hydroxyacyl-CoA dehydrogenase: EF888_09985, EF888_14590.
Step 8: 3-Oxotetradecanoyl-CoA <=> Lauroyl-CoA + Acetyl-CoA. Reaction R03858. No gene is listed for this step.
Step 9: Lauroyl-CoA => 2-trans-Dodecenoyl-CoA. Lauroyl-CoA + FAD <=> 2-trans-Dodecenoyl-CoA + FADH2 (R03857, EC 1.3.8.7). Catalysed by acyl-CoA dehydrogenase: EF888_05120, EF888_13835, EF888_13880, EF888_14745.
Step 10: 2-trans-Dodecenoyl-CoA <=> (S)-3-Hydroxydodecanoyl-CoA. (S)-3-Hydroxydodecanoyl-CoA <=> 2-trans-Dodecenoyl-CoA + H2O (R04170, EC 4.2.1.17). Catalysed by 3-hydroxyacyl-CoA dehydrogenase / enoyl-CoA hydratase / 3-hydroxybutyryl-CoA epimerase: EF888_20400.
Step 11: (S)-3-Hydroxydodecanoyl-CoA <=> 3-Oxododecanoyl-CoA. (S)-3-Hydroxydodecanoyl-CoA + NAD+ <=> 3-Oxododecanoyl-CoA + NADH + H+ (R04741, EC 1.1.1.35). Catalysed by 3-hydroxyacyl-CoA dehydrogenase / enoyl-CoA hydratase / 3-hydroxybutyryl-CoA epimerase: EF888_20400; 3-hydroxyacyl-CoA dehydrogenase: EF888_09985, EF888_14590.
Step 12: 3-Oxododecanoyl-CoA <=> Decanoyl-CoA + Acetyl-CoA. Reaction R04742. No gene is listed for this step.
Step 13: Decanoyl-CoA => trans-Dec-2-enoyl-CoA. Decanoyl-CoA + FAD <=> trans-Dec-2-enoyl-CoA + FADH2 (R04754, EC 1.3.8.7). Catalysed by acyl-CoA dehydrogenase: EF888_05120, EF888_13835, EF888_13880, EF888_14745.
Step 14: trans-Dec-2-enoyl-CoA <=> (S)-Hydroxydecanoyl-CoA. (S)-Hydroxydecanoyl-CoA <=> trans-Dec-2-enoyl-CoA + H2O (R04744, EC 4.2.1.17). Catalysed by 3-hydroxyacyl-CoA dehydrogenase / enoyl-CoA hydratase / 3-hydroxybutyryl-CoA epimerase: EF888_20400.
Step 15: (S)-Hydroxydecanoyl-CoA <=> 3-Oxodecanoyl-CoA. (S)-Hydroxydecanoyl-CoA + NAD+ <=> 3-Oxodecanoyl-CoA + NADH + H+ (R04743, EC 1.1.1.35). Catalysed by 3-hydroxyacyl-CoA dehydrogenase: EF888_09985, EF888_14590.
Step 16: 3-Oxodecanoyl-CoA <=> Octanoyl-CoA + Acetyl-CoA. Reaction R03778. No gene is listed for this step.
Step 17: Octanoyl-CoA => trans-Oct-2-enoyl-CoA. Octanoyl-CoA + FAD <=> trans-Oct-2-enoyl-CoA + FADH2 (R03777, EC 1.3.8.7). Catalysed by acyl-CoA dehydrogenase: EF888_05120, EF888_13835, EF888_13880, EF888_14745.
Step 18: trans-Oct-2-enoyl-CoA <=> (S)-3-Hydroxyoctanoyl-CoA. (S)-3-Hydroxyoctanoyl-CoA <=> trans-Oct-2-enoyl-CoA + H2O (R04746, EC 4.2.1.17). Catalysed by 3-hydroxyacyl-CoA dehydrogenase / enoyl-CoA hydratase / 3-hydroxybutyryl-CoA epimerase: EF888_20400.
Step 19: (S)-3-Hydroxyoctanoyl-CoA <=> 3-Oxooctanoyl-CoA. (S)-3-Hydroxyoctanoyl-CoA + NAD+ <=> 3-Oxooctanoyl-CoA + NADH + H+ (R04745, EC 1.1.1.35). Catalysed by 3-hydroxyacyl-CoA dehydrogenase / enoyl-CoA hydratase / 3-hydroxybutyryl-CoA epimerase: EF888_20400; 3-hydroxyacyl-CoA dehydrogenase: EF888_09985, EF888_14590.
Step 20: 3-Oxooctanoyl-CoA <=> Hexanoyl-CoA + Acetyl-CoA. Reaction R04747. No gene is listed for this step.
Step 21: Hexanoyl-CoA => trans-Hex-2-enoyl-CoA. Hexanoyl-CoA + FAD <=> trans-Hex-2-enoyl-CoA + FADH2 (R04751, EC 1.3.8.7). Catalysed by acyl-CoA dehydrogenase: EF888_05120, EF888_13835, EF888_13880, EF888_14745.
Step 22: trans-Hex-2-enoyl-CoA <=> (S)-Hydroxyhexanoyl-CoA. (S)-Hydroxyhexanoyl-CoA <=> trans-Hex-2-enoyl-CoA + H2O (R04749, EC 4.2.1.17). Catalysed by 3-hydroxyacyl-CoA dehydrogenase / enoyl-CoA hydratase / 3-hydroxybutyryl-CoA epimerase: EF888_20400.
Step 23: (S)-Hydroxyhexanoyl-CoA <=> 3-Oxohexanoyl-CoA. (S)-Hydroxyhexanoyl-CoA + NAD+ <=> 3-Oxohexanoyl-CoA + NADH + H+ (R04748, EC 1.1.1.35). Catalysed by 3-hydroxyacyl-CoA dehydrogenase / enoyl-CoA hydratase / 3-hydroxybutyryl-CoA epimerase: EF888_20400; 3-hydroxyacyl-CoA dehydrogenase: EF888_09985, EF888_14590.
Step 24: 3-Oxohexanoyl-CoA <=> Butanoyl-CoA + Acetyl-CoA. Acetyl-CoA + Butanoyl-CoA <=> CoA + 3-Oxohexanoyl-CoA (R01177, EC 2.3.1.9). Catalysed by acetyl-CoA C-acetyltransferase: EF888_00235, EF888_07650, EF888_14785, EF888_19680, EF888_20410.
Step 25: Butanoyl-CoA <=> Crotonoyl-CoA. Butanoyl-CoA + FAD <=> FADH2 + Crotonoyl-CoA (R01175, EC 1.3.8.7). Catalysed by acyl-CoA dehydrogenase: EF888_05120, EF888_13835, EF888_13880, EF888_14745.
Step 26: Crotonoyl-CoA <=> (S)-3-Hydroxybutanoyl-CoA. (S)-3-Hydroxybutanoyl-CoA <=> Crotonoyl-CoA + H2O (R03026, EC 4.2.1.17). Catalysed by 3-hydroxyacyl-CoA dehydrogenase / enoyl-CoA hydratase / 3-hydroxybutyryl-CoA epimerase: EF888_20400.
Step 27: (S)-3-Hydroxybutanoyl-CoA <=> Acetoacetyl-CoA. (S)-3-Hydroxybutanoyl-CoA + NAD+ <=> Acetoacetyl-CoA + NADH + H+ (R01975, EC 1.1.1.35). Catalysed by 3-hydroxyacyl-CoA dehydrogenase / enoyl-CoA hydratase / 3-hydroxybutyryl-CoA epimerase: EF888_20400; 3-hydroxyacyl-CoA dehydrogenase: EF888_09985, EF888_14590.
Step 28: Acetoacetyl-CoA <=> Acetyl-CoA. 2 Acetyl-CoA <=> CoA + Acetoacetyl-CoA (R00238, EC 2.3.1.9). Catalysed by acetyl-CoA C-acetyltransferase: EF888_00235, EF888_07650, EF888_14785, EF888_19680, EF888_20410.

[Further reactions]
Hexadecanoic acid => Palmitoyl-CoA. ATP + Hexadecanoic acid + CoA <=> AMP + Palmitoyl-CoA + Diphosphate (R01280, EC 6.2.1.3). Catalysed by long-chain-fatty-acid---CoA ligase: EF888_07830.
Hexadecanoyl-[acp] => 3-Oxostearoyl-[acp]. Hexadecanoyl-[acp] + Malonyl-[acyl-carrier protein] <=> 3-Oxostearoyl-[acp] + Acyl-carrier protein + CO2 (R07762, EC 2.3.1.179, 2.3.1.41). Catalysed by 3-oxoacyl-[acyl-carrier-protein] synthase I: EF888_03950; 3-oxoacyl-[acyl-carrier-protein] synthase II: fabF.
3-Oxostearoyl-[acp] => (3R)-3-Hydroxyoctadecanoyl-[acyl-carrier protein]. 3-Oxostearoyl-[acp] + NADPH + H+ <=> (3R)-3-Hydroxyoctadecanoyl-[acyl-carrier protein] + NADP+ (R07763, EC 1.1.1.100). Catalysed by 3-oxoacyl-[acyl-carrier protein] reductase: EF888_08260, EF888_10065, fabG, EF888_13355, EF888_15860, EF888_15970, EF888_16310.
(3R)-3-Hydroxyoctadecanoyl-[acyl-carrier protein] => (2E)-Octadecenoyl-[acp]. (3R)-3-Hydroxyoctadecanoyl-[acyl-carrier protein] <=> (2E)-Octadecenoyl-[acp] + H2O (R07764, EC 2.3.1.-, 4.2.1.-). Catalysed by 3-hydroxyacyl-[acyl-carrier-protein] dehydratase: fabZ.
(2E)-Octadecenoyl-[acp] => Octadecanoyl-[acyl-carrier protein]. (2E)-Octadecenoyl-[acp] + NADH + H+ <=> Octadecanoyl-[acyl-carrier protein] + NAD+ (R07765, EC 1.3.1.9). Catalysed by enoyl-[acyl-carrier protein] reductase I: EF888_03945, fabI.

[Modules complete in this genome]
beta-Oxidation, acyl-CoA synthesis (M00086)
Fatty acid biosynthesis, initiation (M00082)
Fatty acid biosynthesis, elongation (M00083)

[Related pathways]
Citrate cycle (TCA cycle)
